Biosynthesis of cofactors - Acidovorax sp. RAC01 (part 1 of 2)
KEGG pathway acra01240
Organism: Acidovorax sp. RAC01 (Prokaryotes > Bacteria > Betaproteobacteria > Acidovorax)
Genes are placed on KEGG's reference pathway by orthology. The organism may not use every step.
Class: Pathway map

Heme biosynthesis, plants and bacteria, glutamate => heme (module M00121, complete in this genome)
1. L-Glutamate => L-Glutamyl-tRNA(Glu). tRNA(Glu) + L-Glutamate + ATP <=> L-Glutamyl-tRNA(Glu) + Diphosphate + AMP (R05578, EC 6.1.1.17). Catalysed by glutamyl-tRNA synthetase: gltX (BSY15_3919).
2. L-Glutamyl-tRNA(Glu) => (S)-4-Amino-5-oxopentanoate. L-Glutamyl-tRNA(Glu) + NADPH + H+ <=> (S)-4-Amino-5-oxopentanoate + tRNA(Glu) + NADP+ (R04109, EC 1.2.1.70). Catalysed by glutamyl-tRNA reductase: hemA (BSY15_676).
3. (S)-4-Amino-5-oxopentanoate => 5-Aminolevulinate. 5-Aminolevulinate <=> (S)-4-Amino-5-oxopentanoate (R02272, EC 5.4.3.8). Catalysed by glutamate-1-semialdehyde 2,1-aminomutase: hemL (BSY15_2301).
4. 5-Aminolevulinate => Porphobilinogen. 2 5-Aminolevulinate <=> Porphobilinogen + 2 H2O (R00036, EC 4.2.1.24). Catalysed by porphobilinogen synthase: BSY15_1748.
5. Porphobilinogen => Hydroxymethylbilane. 4 Porphobilinogen + H2O <=> Hydroxymethylbilane + 4 Ammonia (R00084, EC 2.5.1.61). Catalysed by hydroxymethylbilane synthase: hemC (BSY15_411).
6. Hydroxymethylbilane => Uroporphyrinogen III. Hydroxymethylbilane <=> Uroporphyrinogen III + H2O (R03165, EC 4.2.1.75). Catalysed by uroporphyrinogen-III synthase: BSY15_412.
7. Uroporphyrinogen III => Coproporphyrinogen III. Uroporphyrinogen III <=> Coproporphyrinogen III + 4 CO2 (R03197, EC 4.1.1.37). Catalysed by uroporphyrinogen decarboxylase: hemE (BSY15_964).
8. Coproporphyrinogen III => Protoporphyrinogen IX. Coproporphyrinogen III + Oxygen <=> Protoporphyrinogen IX + 2 CO2 + 2 H2O (R03220, EC 1.3.3.3). Catalysed by coproporphyrinogen III oxidase: BSY15_3355. Alternatively: Coproporphyrinogen III + 2 S-Adenosyl-L-methionine <=> Protoporphyrinogen IX + 2 CO2 + 2 L-Methionine + 2 5'-Deoxyadenosine (R06895, EC 1.3.98.3). Catalysed by oxygen-independent coproporphyrinogen III oxidase: hemN (BSY15_25).
9. Protoporphyrinogen IX => Protoporphyrin. Protoporphyrinogen IX + 3 Acceptor <=> Protoporphyrin + 3 Reduced acceptor (R12605, EC 1.3.99.-). Catalysed by protoporphyrinogen IX oxidase: BSY15_1749.
10. Protoporphyrin => Heme. Protoporphyrin + Fe2+ <=> Heme + 2 H+ (R00310, EC 4.98.1.1). Catalysed by protoporphyrin/coproporphyrin ferrochelatase: hemH (BSY15_78).

Cobalamin biosynthesis, cobyrinate a,c-diamide => cobalamin (module M00122, complete in this genome)
1. Cob(II)yrinate a,c diamide => Adenosyl cobyrinate a,c diamide. 2 ATP + 2 Cob(II)yrinate a,c diamide + [Reduced NADPH---hemoprotein reductase] <=> 2 Triphosphate + 2 Adenosyl cobyrinate a,c diamide + [Oxidized NADPH---hemoprotein reductase] (R12184, EC 2.5.1.17). Catalysed by cob(I)alamin adenosyltransferase: BSY15_1565; cob(I)alamin adenosyltransferase: cobO (BSY15_12).
2. Adenosyl cobyrinate a,c diamide => Adenosyl cobyrinate hexaamide. Adenosyl cobyrinate a,c diamide + 4 L-Glutamine + 4 ATP + 4 H2O <=> Adenosyl cobyrinate hexaamide + 4 L-Glutamate + 4 Orthophosphate + 4 ADP (R05225, EC 6.3.5.10). Catalysed by adenosylcobyric acid synthase: cobQ (BSY15_6).
3. Adenosyl cobyrinate hexaamide => Adenosyl cobinamide. ATP + Adenosyl cobyrinate hexaamide + (R)-1-Aminopropan-2-ol <=> ADP + Orthophosphate + Adenosyl cobinamide (R07302, EC 6.3.1.10). Catalysed by adenosylcobinamide-phosphate synthase: cobD (BSY15_11), BSY15_2527.
4. Adenosyl cobinamide => Adenosyl cobinamide phosphate. Adenosyl cobinamide + ATP <=> Adenosyl cobinamide phosphate + ADP (R05221, EC 2.7.1.156). Catalysed by adenosylcobinamide kinase / adenosylcobinamide-phosphate guanylyltransferase: BSY15_16. Alternatively: Adenosyl cobinamide + GTP <=> Adenosyl cobinamide phosphate + GDP (R06558, EC 2.7.1.156). Catalysed by adenosylcobinamide kinase / adenosylcobinamide-phosphate guanylyltransferase: BSY15_16.
  Alternative to steps 3-4: Adenosyl cobyrinate hexaamide => Adenosyl cobinamide phosphate. Adenosyl cobyrinate hexaamide + D-1-Aminopropan-2-ol O-phosphate + ATP <=> Adenosyl cobinamide phosphate + ADP + Orthophosphate (R06529, EC 6.3.1.10). Catalysed by adenosylcobinamide-phosphate synthase: cobD, BSY15_2527.
5. Adenosyl cobinamide phosphate => Adenosine-GDP-cobinamide. Adenosyl cobinamide phosphate + GTP <=> Adenosine-GDP-cobinamide + Diphosphate (R05222, EC 2.7.7.62). Catalysed by adenosylcobinamide kinase / adenosylcobinamide-phosphate guanylyltransferase: BSY15_16.
6. New starting compound: Dimethylbenzimidazole => N1-(5-Phospho-alpha-D-ribosyl)-5,6-dimethylbenzimidazole. Nicotinate D-ribonucleotide + Dimethylbenzimidazole <=> Nicotinate + N1-(5-Phospho-alpha-D-ribosyl)-5,6-dimethylbenzimidazole + H+ (R04148, EC 2.4.2.21). Catalysed by nicotinate-nucleotide--dimethylbenzimidazole phosphoribosyltransferase: cobT (BSY15_3).
7. N1-(5-Phospho-alpha-D-ribosyl)-5,6-dimethylbenzimidazole => alpha-Ribazole. N1-(5-Phospho-alpha-D-ribosyl)-5,6-dimethylbenzimidazole + H2O <=> alpha-Ribazole + Orthophosphate (R04594, EC 3.1.3.73). Catalysed by alpha-ribazole phosphatase: BSY15_2177.
8. Adenosine-GDP-cobinamide + alpha-Ribazole => Cobamide coenzyme. Cobamide coenzyme + GMP <=> Adenosine-GDP-cobinamide + alpha-Ribazole (R05223, EC 2.7.8.26). Catalysed by adenosylcobinamide-GDP ribazoletransferase: BSY15_2178.

Tetrahydrofolate biosynthesis, GTP => THF (module M00126, complete in this genome)
1. GTP => Formamidopyrimidine nucleoside triphosphate. GTP + H2O <=> Formamidopyrimidine nucleoside triphosphate (R00428, EC 3.5.4.16). Catalysed by GTP cyclohydrolase IA: BSY15_649.
2. Formamidopyrimidine nucleoside triphosphate => 2,5-Diaminopyrimidine nucleoside triphosphate. Formamidopyrimidine nucleoside triphosphate + H2O <=> 2,5-Diaminopyrimidine nucleoside triphosphate + Formate (R05046, EC 3.5.4.16). Catalysed by GTP cyclohydrolase IA: BSY15_649.
3. 2,5-Diaminopyrimidine nucleoside triphosphate <=> 2,5-Diamino-6-(5'-triphosphoryl-3',4'-trihydroxy-2'-oxopentyl)-amino-4-oxopyrimidine (R05048, EC 3.5.4.16). Catalysed by GTP cyclohydrolase IA: BSY15_649.
4. 2,5-Diamino-6-(5'-triphosphoryl-3',4'-trihydroxy-2'-oxopentyl)-amino-4-oxopyrimidine => 7,8-Dihydroneopterin 3'-triphosphate. 7,8-Dihydroneopterin 3'-triphosphate + H2O <=> 2,5-Diamino-6-(5'-triphosphoryl-3',4'-trihydroxy-2'-oxopentyl)-amino-4-oxopyrimidine (R04639, EC 3.5.4.16). Catalysed by GTP cyclohydrolase IA: BSY15_649.
5. 7,8-Dihydroneopterin 3'-triphosphate => Dihydroneopterin phosphate. 7,8-Dihydroneopterin 3'-triphosphate + H2O <=> Dihydroneopterin phosphate + Diphosphate (R04638, EC 3.6.1.67). Catalysed by dihydroneopterin triphosphate diphosphatase: BSY15_653.
6. Dihydroneopterin phosphate => 7,8-Dihydroneopterin. Reaction R04621. No gene is listed for this step.
  Alternative to steps 5-6: 7,8-Dihydroneopterin 3'-triphosphate => 7,8-Dihydroneopterin. 7,8-Dihydroneopterin 3'-triphosphate + 3 H2O <=> 7,8-Dihydroneopterin + 3 Orthophosphate (R04620, EC 3.1.3.1). Catalysed by alkaline phosphatase D: BSY15_2804.
7. 7,8-Dihydroneopterin => 6-(Hydroxymethyl)-7,8-dihydropterin. 7,8-Dihydroneopterin <=> Glycolaldehyde + 6-(Hydroxymethyl)-7,8-dihydropterin (R03504, EC 4.1.2.25). Catalysed by 7,8-dihydroneopterin aldolase/epimerase/oxygenase: BSY15_1986.
8. 6-(Hydroxymethyl)-7,8-dihydropterin => 6-Hydroxymethyl-7,8-dihydropterin diphosphate. ATP + 6-(Hydroxymethyl)-7,8-dihydropterin <=> AMP + 6-Hydroxymethyl-7,8-dihydropterin diphosphate (R03503, EC 2.7.6.3). Catalysed by 2-amino-4-hydroxy-6-hydroxymethyldihydropteridine diphosphokinase: folK (BSY15_451).
9. From the product of step 7: 6-(Hydroxymethyl)-7,8-dihydropterin => Dihydropteroate. 6-(Hydroxymethyl)-7,8-dihydropterin + 4-Aminobenzoate <=> Dihydropteroate + H2O (R03066, EC 2.5.1.15). Catalysed by dihydropteroate synthase: folP (BSY15_2907).
10. From the product of step 8: 6-Hydroxymethyl-7,8-dihydropterin diphosphate => Dihydropteroate. 6-Hydroxymethyl-7,8-dihydropterin diphosphate + 4-Aminobenzoate <=> Diphosphate + Dihydropteroate (R03067, EC 2.5.1.15). Catalysed by dihydropteroate synthase: folP.
11. Dihydropteroate => Dihydrofolate. ATP + Dihydropteroate + L-Glutamate <=> ADP + Orthophosphate + Dihydrofolate (R02237, EC 6.3.2.12, 6.3.2.17). Catalysed by dihydrofolate synthase / folylpolyglutamate synthase: folC (BSY15_3923).
12. Dihydrofolate <=> Tetrahydrofolate. Tetrahydrofolate + NAD+ <=> Dihydrofolate + NADH + H+ (R00936, EC 1.5.1.3). Catalysed by dihydrofolate reductase: BSY15_2847. Alternatively: Tetrahydrofolate + NADP+ <=> Dihydrofolate + NADPH + H+ (R00939, EC 1.5.1.3). Catalysed by dihydrofolate reductase: BSY15_2847.

Pyrimidine ribonucleotide biosynthesis, UMP => UDP/UTP,CDP/CTP (module M00052, complete in this genome)
1. UMP <=> UDP. ATP + UMP <=> ADP + UDP (R00158, EC 2.7.4.22). Catalysed by uridylate kinase: pyrH (BSY15_2884).
2. UDP <=> UTP. ATP + UDP <=> ADP + UTP (R00156, EC 2.7.4.6). Catalysed by nucleoside-diphosphate kinase: BSY15_2813.
3. UTP => CTP. ATP + UTP + Ammonia <=> ADP + Orthophosphate + CTP (R00571, EC 6.3.4.2). Catalysed by CTP synthase: pyrG (BSY15_2749). Alternatively: ATP + UTP + L-Glutamine + H2O <=> ADP + Orthophosphate + CTP + L-Glutamate (R00573, EC 6.3.4.2). Catalysed by CTP synthase: pyrG.
4. CTP <=> CDP. ATP + CDP <=> ADP + CTP (R00570, EC 2.7.4.6). Catalysed by nucleoside-diphosphate kinase: BSY15_2813.

Coenzyme A biosynthesis, pantothenate => CoA (module M00120, complete in this genome)
1. Pantothenate => D-4'-Phosphopantothenate. ATP + Pantothenate <=> ADP + D-4'-Phosphopantothenate (R03018, EC 2.7.1.33). Catalysed by type III pantothenate kinase: coaX (BSY15_2029).
2. D-4'-Phosphopantothenate => (R)-4'-Phosphopantothenoyl-L-cysteine. CTP + D-4'-Phosphopantothenate + L-Cysteine <=> CMP + Diphosphate + (R)-4'-Phosphopantothenoyl-L-cysteine (R04231, EC 6.3.2.5). Catalysed by phosphopantothenoylcysteine decarboxylase / phosphopantothenate---cysteine ligase: coaBC (BSY15_2750).
3. (R)-4'-Phosphopantothenoyl-L-cysteine => Pantetheine 4'-phosphate. (R)-4'-Phosphopantothenoyl-L-cysteine <=> Pantetheine 4'-phosphate + CO2 (R03269, EC 4.1.1.36). Catalysed by phosphopantothenoylcysteine decarboxylase / phosphopantothenate---cysteine ligase: coaBC.
4. Pantetheine 4'-phosphate => Dephospho-CoA. ATP + Pantetheine 4'-phosphate <=> Diphosphate + Dephospho-CoA (R03035, EC 2.7.7.3). Catalysed by pantetheine-phosphate adenylyltransferase: coaD (BSY15_2376).
5. Dephospho-CoA => CoA. ATP + Dephospho-CoA <=> ADP + CoA (R00130, EC 2.7.1.24). Catalysed by dephospho-CoA kinase: coaE (BSY15_694).

Adenine ribonucleotide biosynthesis, IMP => ADP,ATP (module M00049, complete in this genome)
1. IMP => N6-(1,2-Dicarboxyethyl)-AMP. GTP + IMP + L-Aspartate <=> GDP + Orthophosphate + N6-(1,2-Dicarboxyethyl)-AMP (R01135, EC 6.3.4.4). Catalysed by adenylosuccinate synthase: purA (BSY15_2828).
2. N6-(1,2-Dicarboxyethyl)-AMP => AMP. N6-(1,2-Dicarboxyethyl)-AMP <=> Fumarate + AMP (R01083, EC 4.3.2.2). Catalysed by adenylosuccinate lyase: purB (BSY15_1298).
3. AMP => ADP. ATP + AMP <=> 2 ADP (R00127, EC 2.7.4.3). Catalysed by adenylate kinase: BSY15_3376.
4. ADP => ATP. ATP + NDP <=> ADP + Nucleoside triphosphate (R00331, EC 2.7.4.6). Catalysed by nucleoside-diphosphate kinase: BSY15_2813.

Lipoic acid biosynthesis, plants and bacteria, octanoyl-ACP => dihydrolipoyl-E2/H (module M00881, complete in this genome)
1. Octanoyl-[acp] => [Lipoyl-carrier protein E2]-N6-octanoyl-L-lysine. Octanoyl-[acp] + Lipoyl-carrier protein E2 <=> [Lipoyl-carrier protein E2]-N6-octanoyl-L-lysine + Acyl-carrier protein (R12427, EC 2.3.1.181). Catalysed by lipoyl(octanoyl) transferase: lipB (BSY15_1782).
2. [Lipoyl-carrier protein E2]-N6-octanoyl-L-lysine => Enzyme N6-(dihydrolipoyl)lysine. [Lipoyl-carrier protein E2]-N6-octanoyl-L-lysine + [Fe-S] cluster scaffold protein carrying a [4Fe-4S]2+ cluster + 2 S-Adenosyl-L-methionine + 2 Reduced [2Fe-2S] ferredoxin + 8 H+ <=> Enzyme N6-(dihydrolipoyl)lysine + [Fe-S] cluster scaffold protein + 2 Hydrogen sulfide + 4 Fe2+ + 2 L-Methionine + 2 5'-Deoxyadenosine + 2 Oxidized [2Fe-2S] ferredoxin (R12423, EC 2.8.1.8). Catalysed by lipoyl synthase: lipA (BSY15_1781).
3. From the substrate of step 1: Octanoyl-[acp] => [Glycine cleavage system H]-N6-octanoyl-L-lysine. Octanoyl-[acp] + Glycine cleavage system H <=> [Glycine cleavage system H]-N6-octanoyl-L-lysine + Acyl-carrier protein (R12428, EC 2.3.1.181). Catalysed by lipoyl(octanoyl) transferase: lipB.
4. [Glycine cleavage system H]-N6-octanoyl-L-lysine => Dihydrolipoylprotein. [Glycine cleavage system H]-N6-octanoyl-L-lysine + [Fe-S] cluster scaffold protein carrying a [4Fe-4S]2+ cluster + 2 S-Adenosyl-L-methionine + 2 Reduced [2Fe-2S] ferredoxin + 8 H+ <=> Dihydrolipoylprotein + [Fe-S] cluster scaffold protein + 2 Hydrogen sulfide + 4 Fe2+ + 2 L-Methionine + 2 5'-Deoxyadenosine + 2 Oxidized [2Fe-2S] ferredoxin (R12424, EC 2.8.1.8). Catalysed by lipoyl synthase: lipA.

Glutathione biosynthesis, glutamate => glutathione (module M00118, complete in this genome)
1. L-Glutamate => gamma-L-Glutamyl-L-cysteine. ATP + L-Glutamate + L-Cysteine <=> ADP + Orthophosphate + gamma-L-Glutamyl-L-cysteine (R00894, EC 6.3.2.2). Catalysed by glutamate---cysteine ligase: gshA (BSY15_1140), gshA (BSY15_227).
2. gamma-L-Glutamyl-L-cysteine => Glutathione. ATP + gamma-L-Glutamyl-L-cysteine + Glycine <=> ADP + Orthophosphate + Glutathione (R00497, EC 6.3.2.3). Catalysed by glutathione synthase: gshB (BSY15_1137).

Pimeloyl-ACP biosynthesis, BioC-BioH pathway, malonyl-ACP => pimeloyl-ACP (module M00572, partly present)
1. Malonyl-[acyl-carrier protein] => Malonyl-[acp] methyl ester. S-Adenosyl-L-methionine + Malonyl-[acyl-carrier protein] <=> S-Adenosyl-L-homocysteine + Malonyl-[acp] methyl ester (R09543, EC 2.1.1.197). Catalysed by malonyl-CoA O-methyltransferase: BSY15_2354.
2. Malonyl-[acp] methyl ester => 3-Ketoglutaryl-[acp] methyl ester. Malonyl-[acp] methyl ester + Malonyl-[acyl-carrier protein] <=> 3-Ketoglutaryl-[acp] methyl ester + CO2 + Acyl-carrier protein (R10115, EC 2.3.1.179, 2.3.1.41). Catalysed by 3-oxoacyl-[acyl-carrier-protein] synthase I: BSY15_2019; 3-oxoacyl-[acyl-carrier-protein] synthase II: fabF (BSY15_2599).
3. 3-Ketoglutaryl-[acp] methyl ester => 3-Hydroxyglutaryl-[acp] methyl ester. 3-Ketoglutaryl-[acp] methyl ester + NADPH + H+ <=> 3-Hydroxyglutaryl-[acp] methyl ester + NADP+ (R10116, EC 1.1.1.100). Catalysed by 3-oxoacyl-[acyl-carrier protein] reductase: fabG (BSY15_2597), BSY15_2948, BSY15_539.
4. 3-Hydroxyglutaryl-[acp] methyl ester => Enoylglutaryl-[acp] methyl ester. 3-Hydroxyglutaryl-[acp] methyl ester <=> Enoylglutaryl-[acp] methyl ester + H2O (R10117, EC 4.2.1.59). Catalysed by 3-hydroxyacyl-[acyl-carrier-protein] dehydratase: fabZ (BSY15_2893).
5. Enoylglutaryl-[acp] methyl ester => Glutaryl-[acp] methyl ester. Enoylglutaryl-[acp] methyl ester + NADPH + H+ <=> Glutaryl-[acp] methyl ester + NADP+ (R10118, EC 1.3.1.10). Catalysed by enoyl-[acyl-carrier protein] reductase I: BSY15_4004.
6. Glutaryl-[acp] methyl ester => 3-Ketopimeloyl-[acp] methyl ester. Glutaryl-[acp] methyl ester + Malonyl-[acyl-carrier protein] <=> 3-Ketopimeloyl-[acp] methyl ester + CO2 + Acyl-carrier protein (R10119, EC 2.3.1.179, 2.3.1.41). Catalysed by 3-oxoacyl-[acyl-carrier-protein] synthase I: BSY15_2019; 3-oxoacyl-[acyl-carrier-protein] synthase II: fabF.
7. 3-Ketopimeloyl-[acp] methyl ester => 3-Hydroxypimeloyl-[acp] methyl ester. 3-Ketopimeloyl-[acp] methyl ester + NADPH + H+ <=> 3-Hydroxypimeloyl-[acp] methyl ester + NADP+ (R10120, EC 1.1.1.100). Catalysed by 3-oxoacyl-[acyl-carrier protein] reductase: fabG, BSY15_2948, BSY15_539.
8. 3-Hydroxypimeloyl-[acp] methyl ester => Enoylpimeloyl-[acp] methyl ester. 3-Hydroxypimeloyl-[acp] methyl ester <=> Enoylpimeloyl-[acp] methyl ester + H2O (R10121, EC 4.2.1.59). Catalysed by 3-hydroxyacyl-[acyl-carrier-protein] dehydratase: fabZ.
9. Enoylpimeloyl-[acp] methyl ester => Pimeloyl-[acyl-carrier protein] methyl ester. Enoylpimeloyl-[acp] methyl ester + NADPH + H+ <=> Pimeloyl-[acyl-carrier protein] methyl ester + NADP+ (R10122, EC 1.3.1.10). Catalysed by enoyl-[acyl-carrier protein] reductase I: BSY15_4004.
10. Pimeloyl-[acyl-carrier protein] methyl ester => Pimeloyl-[acyl-carrier protein]. Reaction R09725. No gene is listed for this step.

Riboflavin biosynthesis, plants and bacteria, GTP => riboflavin/FMN/FAD (module M00125, partly present)
1. GTP => 2,5-Diamino-6-(5-phospho-D-ribosylamino)pyrimidin-4(3H)-one. GTP + 4 H2O <=> Formate + 2,5-Diamino-6-(5-phospho-D-ribosylamino)pyrimidin-4(3H)-one + 2 Orthophosphate (R00425, EC 3.5.4.25). Catalysed by 3,4-dihydroxy 2-butanone 4-phosphate synthase / GTP cyclohydrolase II: ribB (BSY15_232).
2. 2,5-Diamino-6-(5-phospho-D-ribosylamino)pyrimidin-4(3H)-one => 5-Amino-6-(5'-phosphoribosylamino)uracil. Reaction R03459. No gene is listed for this step.
3. 5-Amino-6-(5'-phosphoribosylamino)uracil => 5-Amino-6-(5'-phospho-D-ribitylamino)uracil. Reaction R03458. No gene is listed for this step.
4. 5-Amino-6-(5'-phospho-D-ribitylamino)uracil => 5-Amino-6-(1-D-ribitylamino)uracil. 5-Amino-6-(5'-phospho-D-ribitylamino)uracil + H2O <=> 5-Amino-6-(1-D-ribitylamino)uracil + Orthophosphate (R07280, EC 3.1.3.104). Catalysed by FMN hydrolase / 5-amino-6-(5-phospho-D-ribitylamino)uracil phosphatase: BSY15_77.
5. New starting compound: D-Ribulose 5-phosphate => L-3,4-Dihydroxybutan-2-one 4-phosphate. D-Ribulose 5-phosphate <=> L-3,4-Dihydroxybutan-2-one 4-phosphate + Formate (R07281, EC 4.1.99.12). Catalysed by 3,4-dihydroxy 2-butanone 4-phosphate synthase / GTP cyclohydrolase II: ribB.
6. 5-Amino-6-(1-D-ribitylamino)uracil + L-3,4-Dihydroxybutan-2-one 4-phosphate => 6,7-Dimethyl-8-(D-ribityl)lumazine. 5-Amino-6-(1-D-ribitylamino)uracil + L-3,4-Dihydroxybutan-2-one 4-phosphate <=> 6,7-Dimethyl-8-(D-ribityl)lumazine + 2 H2O + Orthophosphate (R04457, EC 2.5.1.78). Catalysed by 6,7-dimethyl-8-ribityllumazine synthase: ribH (BSY15_233), BSY15_441.
7. 6,7-Dimethyl-8-(D-ribityl)lumazine => Riboflavin. 2 6,7-Dimethyl-8-(D-ribityl)lumazine <=> Riboflavin + 5-Amino-6-(1-D-ribitylamino)uracil (R00066, EC 2.5.1.9). Catalysed by riboflavin synthase: ribE (BSY15_1348).
8. Riboflavin => FMN. ATP + Riboflavin <=> ADP + FMN (R00549, EC 2.7.1.26). Catalysed by riboflavin kinase / FMN adenylyltransferase: ribF (BSY15_529).
9. FMN => FAD. ATP + FMN <=> Diphosphate + FAD (R00161, EC 2.7.7.2). Catalysed by riboflavin kinase / FMN adenylyltransferase: ribF.

Ubiquinone biosynthesis, O2-independent, prokaryotes, chorismate (+ polyprenyl-PP) => ubiquinol (module M00989, partly present)
1. Chorismate <=> 4-Hydroxybenzoate. Reaction R01302. No gene is listed for this step.
2. 4-Hydroxybenzoate + all-trans-Polyprenyl diphosphate => 4-Hydroxy-3-polyprenylbenzoate. all-trans-Polyprenyl diphosphate + 4-Hydroxybenzoate <=> 4-Hydroxy-3-polyprenylbenzoate + Diphosphate (R05000, EC 2.5.1.39). Catalysed by 4-hydroxybenzoate polyprenyltransferase: ubiA (BSY15_1046).
3. 4-Hydroxy-3-polyprenylbenzoate => 2-Polyprenylphenol. 2-Polyprenylphenol + CO2 <=> 4-Hydroxy-3-polyprenylbenzoate (R04985, EC 4.1.1.98). Catalysed by 4-hydroxy-3-polyprenylbenzoate decarboxylase: BSY15_1380; flavin prenyltransferase: BSY15_1381.
4. 2-Polyprenylphenol => 2-Polyprenyl-6-hydroxyphenol. 2-Polyprenylphenol + Prephenate + Acceptor <=> 2-Polyprenyl-6-hydroxyphenol + Phenylpyruvate + CO2 + Reduced acceptor (R13439, EC 1.97.1.15). Catalysed by 2-(all-trans-polyprenyl)phenol 6-hydroxylase (prephenate) UbiU: BSY15_1386; 2-(all-trans-polyprenyl)phenol 6-hydroxylase (prephenate) UbiV: BSY15_1385.
5. 2-Polyprenyl-6-hydroxyphenol => 2-Polyprenyl-6-methoxyphenol. 2-Polyprenyl-6-hydroxyphenol + S-Adenosyl-L-methionine <=> 2-Polyprenyl-6-methoxyphenol + S-Adenosyl-L-homocysteine (R08769, EC 2.1.1.222). Catalysed by 2-polyprenyl-6-hydroxyphenyl methylase / 3-demethylubiquinone-9 3-methyltransferase: ubiG (BSY15_3158).
6. 2-Polyprenyl-6-methoxyphenol => 2-Methoxy-6-all-trans-polyprenyl-1,4-benzoquinol. 2-Polyprenyl-6-methoxyphenol + Prephenate + Acceptor <=> 2-Methoxy-6-all-trans-polyprenyl-1,4-benzoquinol + Phenylpyruvate + CO2 + Reduced acceptor (R13440, EC 1.97.1.15). Catalysed by 2-(all-trans-polyprenyl)phenol 6-hydroxylase (prephenate) UbiU: BSY15_1386; 2-(all-trans-polyprenyl)phenol 6-hydroxylase (prephenate) UbiV: BSY15_1385.
7. 2-Methoxy-6-all-trans-polyprenyl-1,4-benzoquinol => 5-Methoxy-2-methyl-3-(all-trans-polyprenyl)benzene-1,4-diol. S-Adenosyl-L-methionine + 2-Methoxy-6-all-trans-polyprenyl-1,4-benzoquinol <=> S-Adenosyl-L-homocysteine + 5-Methoxy-2-methyl-3-(all-trans-polyprenyl)benzene-1,4-diol (R09737, EC 2.1.1.201). Catalysed by demethylmenaquinone methyltransferase / 2-methoxy-6-polyprenyl-1,4-benzoquinol methylase: BSY15_663.
